SRR9205826.asm1 (Gibbons-Lab/2021_microbiome_course_data): Oxidoreduction of electron transfer metabolites
Organism: an organism or community that the file does not name
3 reactions and 4 genes.
The model file names no subsystems; reactions are grouped by the subsystem or pathway that their identifiers have in BiGG, VMH, KEGG or MetaCyc, so a group may be only a fragment of its pathway.

1. FNRR3
   Oxidized ferredoxin + Hydrogen => Reduced ferredoxin + 2 H+  (cytosol)
   Genes: k141_53_23 or k141_54_34

2. NADH dehydrogenase (ubiquinone-8 & 3.5 protons) (NADH6), EC 1.6.5.3
   4.5 H+ [cytosol] + Nicotinamide adenine dinucleotide - reduced [cytosol] + Ubiquinone-8 [cytosol] => 3.5 H+ [extracellular space] + Nicotinamide adenine dinucleotide [cytosol] + Ubiquinol-8 [cytosol]
   Genes: k141_54_33 and k141_54_34 and k141_54_35

3. Succinyl-coA reductase (NADPH) (SSCOARy), EC 1.2.1.76
   H+ + Nicotinamide adenine dinucleotide phosphate - reduced + Succinyl-CoA <=> Coenzyme A + Nicotinamide adenine dinucleotide phosphate + Succinic semialdehyde  (cytosol)

Genes: k141_53_23, k141_54_34, k141_54_33, k141_54_35